# De Novo Triacylglycerol Biosynthesis TG(22:1(13Z)/18:2(9Z,12Z)/20:4(5Z,8Z,11Z,14Z)) (PW138635)

Organism: Mus musculus
Category: Metabolic
Propagated by homology from PW024488

## Reactions among these elements
1. Dihydroxyacetone phosphate + NADH => Glycerol 3-phosphate + NAD; catalyst: Glycerol-3-phosphate dehydrogenase [NAD(+)], cytoplasmic (Gpd1)
2. Erucoyl-CoA + Glycerol 3-phosphate => Coenzyme A + LysoPA(22:1(13Z)/0:0); catalyst: Glycerol-3-phosphate acyltransferase (Gpam)
3. LysoPA(22:1(13Z)/0:0) + Linoleoyl-CoA => Coenzyme A + PA(22:1(13Z)/18:2(9Z,12Z)); catalyst: 1-Acyl-sn-glycerol-3-phosphate acyltransferase
4. PA(22:1(13Z)/18:2(9Z,12Z)) + Water => DG(22:1(13Z)/18:2(9Z,12Z)/0:0) + Phosphate; catalyst: Phosphatidate phosphatase
5. DG(22:1(13Z)/18:2(9Z,12Z)/0:0) + Arachidonyl-CoA => TG(22:1(13Z)/18:2(9Z,12Z)/20:4(5Z,8Z,11Z,14Z)) + Coenzyme A; catalyst: Diacylglycerol O-acyltransferase

## Proteins
Glycerol-3-phosphate dehydrogenase [NAD(+)], cytoplasmic (Gpd1, P13707); Glycerol-3-phosphate dehydrogenase [NAD(+)], cytoplasmic (Gpd1, Q5DTS5); Glycerol-3-phosphate acyltransferase; 1-acyl-sn-glycerol-3-phosphate acyltransferase

## Genes in the diagram
Gpam, Agpat1, Lpin1, Dgat1

## Metabolites
Arachidonyl-CoA; Coenzyme A; DG(22:1(13Z)/18:2(9Z,12Z)/0:0); Dihydroxyacetone phosphate; Erucoyl-CoA; Glycerol 3-phosphate; Hydrogen Ion; Linoleoyl-CoA; LysoPA(22:1(13Z)/0:0); NAD; NADH; PA(22:1(13Z)/18:2(9Z,12Z)); Phosphate; TG(22:1(13Z)/18:2(9Z,12Z)/20:4(5Z,8Z,11Z,14Z)); Water

## Summary
A triglyceride (TG, triacylglycerol, TAG, or triacylglyceride) is an ester derived from glycerol and three fatty acids. Triglycerides are the main constituents of body fat in humans and other animals, as well as vegetable fat. They are also present in the blood to enable the bidirectional transference of adipose fat and blood glucose from the liver, and are a major component of human skin oils. (Wikipedia) De novo biosynthesis of triglycerides is also known as the phosphatidic acid pathway, and it is mainly associated with the liver and adipose tissue. All membrane-localized enzymes are coloured dark green in the image. First, dihydroxyacetone phosphate (or glycerone phosphate) from glycolysis is used by the cytosolic enzyme glycerol-3-phosphate dehydrogenase [NAD(+)] to synthesize sn-glycerol 3-phosphate. Second, the mitochondrial outer membrane enzyme glycerol-3-phosphate acyltransferase esterifies an acyl-group to the sn-1 position of sn-glycerol 3-phosphate to form 1-acyl-sn-glycerol 3-phosphate (lysophosphatidic acid or LPA). The next three steps are localized to the endoplasmic reticulum membrane. The enzyme 1-acyl-sn-glycerol-3-phosphate acyltransferase converts LPA into phosphatidic acid (1,2-diacyl-sn-glycerol 3-phosphate) by esterifying an acyl-group to the sn-2 position of the glycerol backbone. Next, magnesium-dependent phosphatidate phosphatase catalyzes the conversion of phosphatidic acid into diacylglycerol. Last, the enzyme diacylglycerol O-acyltransferase synthesizes triacylglycerol from diacylglycerol and a fatty acyl-CoA.